Pathway: Arginine and proline metabolism - Bifidobacterium bifidum BGN4
KEGG pathway bbf00330
Organism: Bifidobacterium bifidum BGN4 (Prokaryotes > Bacteria > Actinomycetota > Bifidobacterium)
Genes are placed on KEGG's reference pathway by orthology. The organism may not use every step.
Class: Metabolism > Amino acid metabolism

[Proline biosynthesis, glutamate => proline (module M00015, complete in this genome)]
1. L-Glutamate => L-Glutamyl 5-phosphate. ATP + L-Glutamate <=> ADP + L-Glutamyl 5-phosphate (R00239, EC 2.7.2.11). Catalysed by glutamate 5-kinase: proB (BBB_0238).
2. L-Glutamyl 5-phosphate => L-Glutamate 5-semialdehyde. L-Glutamate 5-semialdehyde + Orthophosphate + NADP+ <=> L-Glutamyl 5-phosphate + NADPH + H+ (R03313, EC 1.2.1.41). Catalysed by glutamate-5-semialdehyde dehydrogenase: proA (BBB_1056).
3. L-Glutamate 5-semialdehyde <=> (S)-1-Pyrroline-5-carboxylate. L-Glutamate 5-semialdehyde <=> (S)-1-Pyrroline-5-carboxylate + H2O (R03314). Non-enzymatic.
4. (S)-1-Pyrroline-5-carboxylate <=> L-Proline. L-Proline + NADP+ <=> (S)-1-Pyrroline-5-carboxylate + NADPH + H+ (R01251, EC 1.5.1.2). Catalysed by pyrroline-5-carboxylate reductase: proC (BBB_1140).

[Further reactions]
* N4-Acetylaminobutanal => 4-Acetamidobutanoate. N4-Acetylaminobutanal + NAD+ + H2O <=> 4-Acetamidobutanoate + NADH + H+ (R05050, EC 1.2.1.3). Catalysed by aldehyde dehydrogenase (NAD+): aldH (BBB_1346).
* (S)-1-Pyrroline-5-carboxylate <=> L-Proline. L-Proline + NAD+ <=> (S)-1-Pyrroline-5-carboxylate + NADH + H+ (R01248, EC 1.5.1.2). Catalysed by pyrroline-5-carboxylate reductase: proC.
* 4-Aminobutyraldehyde => 4-Aminobutanoate. 4-Aminobutyraldehyde + NADP+ + H2O <=> 4-Aminobutanoate + NADPH + H+ (R01986, EC 1.2.1.3). Catalysed by aldehyde dehydrogenase (NAD+): aldH.
* 4-Aminobutyraldehyde => 4-Aminobutanoate. 4-Aminobutyraldehyde + NAD+ + H2O <=> 4-Aminobutanoate + NADH + H+ (R02549, EC 1.2.1.3). Catalysed by aldehyde dehydrogenase (NAD+): aldH.
* L-1-Pyrroline-3-hydroxy-5-carboxylate => Hydroxyproline. Hydroxyproline + NAD+ <=> L-1-Pyrroline-3-hydroxy-5-carboxylate + NADH + H+ (R03291, EC 1.5.1.2). Catalysed by pyrroline-5-carboxylate reductase: proC.
* L-1-Pyrroline-3-hydroxy-5-carboxylate => Hydroxyproline. Hydroxyproline + NADP+ <=> L-1-Pyrroline-3-hydroxy-5-carboxylate + NADPH + H+ (R03293, EC 1.5.1.2). Catalysed by pyrroline-5-carboxylate reductase: proC.
* L-erythro-4-Hydroxyglutamate => (4R)-4-Hydroxy-2-oxoglutarate. L-erythro-4-Hydroxyglutamate + 2-Oxoglutarate <=> (4R)-4-Hydroxy-2-oxoglutarate + L-Glutamate (R05052, EC 2.6.1.1). Catalysed by aspartate aminotransferase: aspC (BBB_0239); aspartate aminotransferase: patA (BBB_0274).

[Compounds on the reference map, across all species]
Peptide; S-Adenosyl-L-methionine; Pyruvate; L-Glutamate; Glyoxylate; L-Arginine; L-Ornithine; Urea; Putrescine; L-Proline; Agmatine; Sarcosine; p-Coumaroyl-CoA; Creatine; Spermidine; 4-Aminobutanoate; Feruloyl-CoA; 5-Aminopentanoate; N-Carbamoylputrescine; L-Aspartate 4-semialdehyde; Nitric oxide; 4-Aminobutyraldehyde; Guanidinoacetate; Spermine; D-Proline; Creatinine; Homocarnosine; 1,3-Diaminopropane; 4-Guanidinobutanoate; N-Carbamoylsarcosine; 5-Amino-2-oxopentanoic acid; S-Adenosylmethioninamine; Hydroxyproline; L-Glutamate 5-semialdehyde; N-Acetyl-L-glutamate 5-semialdehyde; Nopaline; Phosphocreatine; N-Methylhydantoin; 4-Guanidinobutanal; N-Acetylputrescine; 4-Acetamidobutanoate; 4-Guanidinobutanamide; Phosphoguanidinoacetate; L-Glutamyl 5-phosphate; N2-Succinyl-L-arginine; Norspermidine; N2-Succinyl-L-ornithine; 1-Pyrroline-2-carboxylate; 5-Guanidino-2-oxopentanoate; (S)-1-Pyrroline-5-carboxylate; Octopine; L-1-Pyrroline-3-hydroxy-5-carboxylate; trans-3-Hydroxy-L-proline; N-Succinyl-L-glutamate; N-Succinyl-L-glutamate 5-semialdehyde; N(omega)-Hydroxyarginine; N4-Acetylaminobutanal; L-4-Hydroxyglutamate semialdehyde; L-Arginine phosphate; (4R)-4-Hydroxy-2-oxoglutarate; L-erythro-4-Hydroxyglutamate; Feruloylputrescine; gamma-L-Glutamylputrescine; gamma-Glutamyl-gamma-aminobutyraldehyde; 4-(L-gamma-Glutamylamino)butanoate; Carboxyspermidine; Carboxynorspermidine; p-Coumaroylputrescine; cis-3-Hydroxy-L-proline

[Modules complete in this genome]
* Proline biosynthesis, glutamate => proline (M00015)

[Related pathways]
* Citrate cycle (TCA cycle); Arginine biosynthesis; Alanine, aspartate and glutamate metabolism; Glycine, serine and threonine metabolism; Cysteine and methionine metabolism; Lysine degradation; D-Amino acid metabolism; Glutathione metabolism; Glyoxylate and dicarboxylate metabolism; Butanoate metabolism; Pantothenate and CoA biosynthesis
